Pathway: Sulfur relay system - Streptomyces sp. JH002
KEGG pathway strj04122
Organism: Streptomyces sp. JH002 (Prokaryotes > Bacteria > Actinomycetota > Streptomyces)
Projected from a reference pathway through KEGG orthologs, so not all of it need apply to this organism.
Class: Genetic Information Processing > Folding, sorting and degradation

Interactions and regulation (reference wiring, genes placed by orthology):
Key: -> activation, -| inhibition, => induced expression, =| repressed expression, --- binding, -+- dissociation, ..> indirect effect, -/- lost interaction, ... state change.
H7827_06450 [iscS]/H7827_23240 [iscS] -> H7827_05075 [TST]/H7827_12535 [TST]
H7827_08425 [moaD]/H7827_12150 [moaD]/H7827_12520 [moaD] --- moeZ
H7827_08425 [moaD]/H7827_12150 [moaD]/H7827_12520 [moaD] -> H7827_09015 [MOCS2B]
H7827_06450 [iscS]/H7827_23240 [iscS] -> moeZ

Genes:
H7827_06450: cysteine desulfurase [K04487; EC 2.8.1.7]
H7827_23240: aminotransferase class V-fold PLP-dependent enzyme [K04487; EC 2.8.1.7]
H7827_05075: sulfurtransferase [K01011; EC 2.8.1.1, 2.8.1.2]
H7827_12535: sulfurtransferase [K01011; EC 2.8.1.1, 2.8.1.2]
mnmA (H7827_06445): (GenBank) tRNA 2-thiouridine(34) synthase MnmA [K00566; EC 2.8.1.13]
H7827_09015: molybdenum cofactor biosynthesis protein MoaE [K03635; EC 2.8.1.12]
H7827_10825: radical SAM protein [K03639; EC 4.1.99.22]
moaA (H7827_24635): (GenBank) GTP 3',8-cyclase MoaA [K03639; EC 4.1.99.22]
H7827_08425: MoaD/ThiS family protein [K03636]
H7827_12150: MoaD/ThiS family protein [K03636]
H7827_12520: MoaD/ThiS family protein [K03636]
moeZ (H7827_09185): (GenBank) adenylyltransferase/sulfurtransferase MoeZ [K21147; EC 2.7.7.80, 2.7.7.-, 2.8.1.11, 2.8.1.-]
moaC (H7827_18390): (GenBank) cyclic pyranopterin monophosphate synthase MoaC [K03637; EC 4.6.1.17]
thiS (H7827_23445): (GenBank) sulfur carrier protein ThiS [K03154]
H7827_08420: cysteine synthase [K21148; EC 2.5.1.113]
H7827_08430: M67 family metallopeptidase [K21140; EC 3.13.1.6]
